SRR9205884.asm1 (Gibbons-Lab/2021_microbiome_course_data): Fatty Acid Degradation
Organism: an organism or community that the file does not name
5 reactions and 8 genes.
The model file names no subsystems; reactions are grouped by the subsystem or pathway that their identifiers have in BiGG, VMH, KEGG or MetaCyc, so a group may be only a fragment of its pathway.

1. Acyl-CoA dehydrogenase (butanoyl-CoA) (ACOAD1), EC 1.3.1.44, 1.3.1.9, 1.3.99.2
   Crotonoyl-CoA + H+ + Nicotinamide adenine dinucleotide - reduced → Butanoyl-CoA + Nicotinamide adenine dinucleotide  (cytosol)
   Genes: k141_64_28

2. Acyl-CoA dehydrogenase (hexanoyl-CoA) (ACOAD2), EC 1.3.1.44
   H+ + Trans-Hex-2-enoyl-CoA + Nicotinamide adenine dinucleotide - reduced ⇌ Hexanoyl-CoA (n-C6:0CoA) + Nicotinamide adenine dinucleotide  (cytosol)
   Genes: k141_64_28

3. Acyl-CoA dehydrogenase (octanoyl-CoA) (ACOAD3), EC 1.3.99.3
   Nicotinamide adenine dinucleotide + Octanoyl-CoA (n-C8:0CoA) ⇌ H+ + Nicotinamide adenine dinucleotide - reduced + Trans-Oct-2-enoyl-CoA  (cytosol)
   Genes: k141_64_28

4. Fatty acid  CoA ligase  tetradecanoate (FACOAL140)
   ATP + Coenzyme A + Tetradecanoate (n-C14:0) → AMP + Diphosphate + Tetradecanoyl-CoA (n-C14:0CoA)  (cytosol)
   Genes: k141_10_27 or k141_17_43 or k141_23_50 or k141_38_125 or k141_43_77 or k141_63_56 or k141_67_16

5. Acyl-CoA dehydrogenase (tetradecanoyl-CoA) (ACOAD6), EC 1.3.99.3
   Nicotinamide adenine dinucleotide + Tetradecanoyl-CoA (n-C14:0CoA) ⇌ H+ + Nicotinamide adenine dinucleotide - reduced + Trans-Tetradec-2-enoyl-CoA  (cytosol)
   Genes: k141_64_28

Genes: k141_64_28, k141_10_27, k141_17_43, k141_23_50, k141_38_125, k141_43_77, k141_63_56, k141_67_16